Lactobacillus sakei strain RI-394 (Tjmoutinho/Lactobacillus): Methane metabolism
Organism: Latilactobacillus sakei
3 reactions and 4 genes.
The model file names no subsystems; reactions are grouped by the subsystem or pathway that their identifiers have in BiGG, VMH, KEGG or MetaCyc, so a group may be only a fragment of its pathway.

reaction | equation | compartment | EC | gene rule | PMID
ATP:D-fructose-6-phosphate 1-phosphotransferase | ATP + D-fructose-6-phosphate ⇌ ADP + H+ + D-fructose-1,6-bisphosphate | cytosol | 2.7.1.11 | 1599__SBML_DOT%SBML_DOT__peg_._153 or 1599__SBML_DOT%SBML_DOT__peg_._1782 | -
D-Fructose-1,6-bisphosphate 1-phosphohydrolase | H2O + D-fructose-1,6-bisphosphate → Phosphate + D-fructose-6-phosphate | cytosol | 3.1.3.11 | 1599__SBML_DOT%SBML_DOT__peg_._720 | -
D-fructose-1,6-bisphosphate D-glyceraldehyde-3-phosphate-lyase (glycerone-phosphate-forming) | D-fructose-1,6-bisphosphate ⇌ Glycerone-phosphate + Glyceraldehyde3-phosphate | cytosol | 4.1.2.13 | 1599__SBML_DOT%SBML_DOT__peg_._927 | -

Genes: 1599__SBML_DOT%SBML_DOT__peg_._153, 1599__SBML_DOT%SBML_DOT__peg_._1782, 1599__SBML_DOT%SBML_DOT__peg_._720, 1599__SBML_DOT%SBML_DOT__peg_._927